One subsystem of Maribacter_algarum (AuReMe/HoloInteract), a genome-scale metabolic model of Maribacter algarum (ex Zhang et al. 2020): 3 reactions and 3 genes.

1. magnesium chelatase
   ATP + protoporphyrin IX + Mg2+ + H2O → 3 H+ + Mg-protoporphyrin + phosphate + ADP  (cytosol)
   Genes: FEE95_RS12970

2. uroporphyrinogen decarboxylase
   uroporphyrinogen-III + 4 H+ → coproporphyrinogen III + 4 CO2  (cytosol)
   Genes: FEE95_RS05110

3. coproporphyrinogen dehydrogenase
   2 S-adenosyl-L-methionine + coproporphyrinogen III → protoporphyrinogen IX + 2 CO2 + 2 L-methionine + 2 5'-deoxyadenosine  (cytosol)
   Genes: FEE95_RS02775

Subsystem: 3,8-divinyl-chlorophyllide a biosynthesis II (anaerobic)